One subsystem of iML1515 (ecModels, model), a genome-scale metabolic model of Escherichia coli str. K-12 substr. MG1655: 29 reactions and 25 genes.

1. Dihydroorotic acid (menaquinone-8)
   (S)-Dihydroorotate + Menaquinone 8 => Orotate + Menaquinol 8  (cytosol)
   Genes: pyrD [b0945]

2. Orotate phosphoribosyltransferase, EC 2.4.2.10
   Orotidine 5'-phosphate + Diphosphate <=> 5-Phospho-alpha-D-ribose 1-diphosphate + Orotate  (cytosol)
   Genes: pyrE [b3642]

3. Glutamine phosphoribosyldiphosphate amidotransferase, EC 2.4.2.14
   L-Glutamine + H2O + 5-Phospho-alpha-D-ribose 1-diphosphate => Diphosphate + L-Glutamate + 5-Phospho-beta-D-ribosylamine  (cytosol)
   Genes: purF [b2312]

4. Phosphoribosylglycinamide synthase, EC 6.3.4.13
   ATP + Glycine + 5-Phospho-beta-D-ribosylamine <=> H+ + ADP + Phosphate + N1-(5-Phospho-D-ribosyl)glycinamide  (cytosol)
   Genes: purD [b4005]

5. GAR transformylase-T, EC 2.1.2.-
   ATP + Formate + N1-(5-Phospho-D-ribosyl)glycinamide => H+ + ADP + Phosphate + N2-Formyl-N1-(5-phospho-D-ribosyl)glycinamide  (cytosol)
   Genes: purT [b1849]

6. Phosphoribosylglycinamide formyltransferase, EC 2.1.2.2
   10-Formyltetrahydrofolate + N1-(5-Phospho-D-ribosyl)glycinamide <=> H+ + 5,6,7,8-Tetrahydrofolate + N2-Formyl-N1-(5-phospho-D-ribosyl)glycinamide  (cytosol)
   Genes: purN [b2500]

7. Phosphoribosylformylglycinamidine synthase, EC 6.3.5.3
   ATP + L-Glutamine + H2O + N2-Formyl-N1-(5-phospho-D-ribosyl)glycinamide => 2-(Formamido)-N1-(5-phospho-D-ribosyl)acetamidine + H+ + ADP + Phosphate + L-Glutamate  (cytosol)
   Genes: purL [b2557]

8. Phosphoribosylaminoimidazole synthase, EC 6.3.3.1
   2-(Formamido)-N1-(5-phospho-D-ribosyl)acetamidine + ATP => 2 H+ + ADP + 5-amino-1-(5-phospho-D-ribosyl)imidazole + Phosphate  (cytosol)
   Genes: purM [b2499]

9. Phosphoribosylaminoimidazole carboxylase, EC 6.3.4.18
   5-amino-1-(5-phospho-D-ribosyl)imidazole + ATP + Bicarbonate => H+ + ADP + Phosphate + 5-phosphoribosyl-5-carboxyaminoimidazole  (cytosol)
   Genes: purK [b0522]

10. Phosphoribosylaminoimidazole carboxylase (mutase rxn), EC 5.4.99.18
   5-amino-1-(5-phospho-D-ribosyl)imidazole-4-carboxylate <=> 5-phosphoribosyl-5-carboxyaminoimidazole  (cytosol)
   Genes: purE [b0523]

11. Phosphoribosylaminoimidazolecarboxamide formyltransferase, EC 2.1.2.3
   10-Formyltetrahydrofolate + 5-Amino-1-(5-Phospho-D-ribosyl)imidazole-4-carboxamide <=> 5,6,7,8-Tetrahydrofolate + 5-Formamido-1-(5-phospho-D-ribosyl)imidazole-4-carboxamide  (cytosol)
   Genes: purH [b4006]

12. IMP cyclohydrolase, EC 2.1.2.3, 3.5.4.10
   IMP + H2O <=> 5-Formamido-1-(5-phospho-D-ribosyl)imidazole-4-carboxamide  (cytosol)
   Genes: purH [b4006]

13. Dihydroorotase, EC 3.5.2.3
   (S)-Dihydroorotate + H2O <=> H+ + N-Carbamoyl-L-aspartate  (cytosol)
   Genes: pyrC [b1062]

14. Orotidine-5'-phosphate decarboxylase, EC 4.1.1.23
   H+ + Orotidine 5'-phosphate => UMP + CO2  (cytosol)
   Genes: pyrF [b1281]

15. Dihydoorotic acid dehydrogenase (quinone8)
   (S)-Dihydroorotate + Ubiquinone-8 => Ubiquinol-8 + Orotate  (cytosol)
   Genes: pyrD [b0945]

16. CTP synthase (glutamine), EC 6.3.4.2
   ATP + UTP + L-Glutamine + H2O => 2 H+ + CTP + ADP + Phosphate + L-Glutamate  (cytosol)
   Genes: pyrG [b2780]

17. Aspartate carbamoyltransferase, EC 2.1.3.2
   L-Aspartate + Carbamoyl phosphate => H+ + Phosphate + N-Carbamoyl-L-aspartate  (cytosol)
   Genes: (pyrI [b4244] and pyrB [b4245]) or pyrB [b4245]

18. Phosphoribosylaminoimidazolesuccinocarboxamide synthase, EC 6.3.2.6
   5-amino-1-(5-phospho-D-ribosyl)imidazole-4-carboxylate + L-Aspartate + ATP => H+ + ADP + Phosphate + (S)-2-[5-Amino-1-(5-phospho-D-ribosyl)imidazole-4-carboxamido]succinate  (cytosol)
   Genes: purC [b2476]

19. Adenylosuccinate lyase, EC 4.3.2.2
   (S)-2-[5-Amino-1-(5-phospho-D-ribosyl)imidazole-4-carboxamido]succinate <=> 5-Amino-1-(5-Phospho-D-ribosyl)imidazole-4-carboxamide + Fumarate  (cytosol)
   Genes: purB [b1131]

20. Adenylsuccinate lyase, EC 4.3.2.2
   N6-(1,2-Dicarboxyethyl)-AMP <=> Fumarate + AMP  (cytosol)
   Genes: purB [b1131]

21. Fumarate dependent DHORD, EC 1.3.98.1
   (S)-Dihydroorotate + Fumarate => Orotate + Succinate  (cytosol)

22. YUMP synthetase
   Alpha-D-Ribose 5-phosphate + Uracil <=> H2O + Pseudouridine 5 phosphate  (cytosol)
   Genes: psuG [b2165]

23. Pseudouridine kinase
   Pseudouridine + ATP => H+ + ADP + Pseudouridine 5 phosphate  (cytosol)
   Genes: psuK [b2166]

24. Purine Nucleoside Phorphoramidase
   GMP-N-?-(N-?-acetyl lysine methyl ester) 5'-phosphoramidate + H2O => N-?-acetyl lysine methyl ester + GMP  (cytosol)
   Genes: hinT [b1103]

25. GMP reductase, EC 1.7.1.7
   2 H+ + GMP + Nicotinamide adenine dinucleotide phosphate - reduced => IMP + Ammonium + Nicotinamide adenine dinucleotide phosphate  (cytosol)
   Genes: guaC [b0104]

26. IMP dehydrogenase, EC 1.1.1.205
   Nicotinamide adenine dinucleotide + IMP + H2O => H+ + Xanthosine 5'-phosphate + Nicotinamide adenine dinucleotide - reduced  (cytosol)
   Genes: guaB [b2508]

27. GMP synthase, EC 6.3.5.2
   ATP + L-Glutamine + Xanthosine 5'-phosphate + H2O => 2 H+ + Diphosphate + L-Glutamate + GMP + AMP  (cytosol)
   Genes: guaA [b2507]

28. GMP synthase, EC 6.3.5.2
   Ammonium + ATP + Xanthosine 5'-phosphate => 2 H+ + Diphosphate + GMP + AMP  (cytosol)
   Genes: guaA [b2507]

29. Adenylosuccinate synthase, EC 6.3.4.4
   L-Aspartate + IMP + GTP => 2 H+ + Phosphate + GDP + N6-(1,2-Dicarboxyethyl)-AMP  (cytosol)
   Genes: purA [b4177]

Subsystem: Purine and Pyrimidine Biosynthesis